suberin monomers biosynthesis in an organism or community that the file does not name
Subsystem of Oscillatoria-nigro-viridis (paromita98/RECONSTRUCTION-OF-GENOME-SCALE-METABOLIC-MODEL), a genome-scale metabolic model of an organism or community that the file does not name. It holds 54 reactions and 1 gene.

1. Butanoate:CoA ligase (AMP-forming), EC 6.2.1.3
   ATP + CoA + Butyrate → PPi + H+ + AMP + Butyryl-CoA  (cytosol)

2. 4-Coumarate:CoA ligase (AMP-forming), EC 6.2.1.12
   ATP + CoA + 4-Coumarate → PPi + H+ + AMP + 4-Coumaroyl-CoA  (cytosol)
   Genes: NC_019729_1_6432846_6430240

3. Caffeate:CoA ligase (AMP-forming), EC 6.2.1.12
   ATP + CoA + Caffeate → PPi + H+ + AMP + Caffeoyl-CoA  (cytosol)
   Genes: NC_019729_1_6432846_6430240

4. Ferulate:CoA ligase (AMP-forming), EC 6.2.1.12
   ATP + CoA + Ferulate → PPi + H+ + AMP + Feruloyl-CoA  (cytosol)
   Genes: NC_019729_1_6432846_6430240

5. Feruloyl-CoA:tyramine N-(hydroxycinnamoyl)transferase, EC 2.3.1.110
   Feruloyl-CoA + Tyramine → H+ + CoA + N-Feruloyltyramine  (cytosol)

6. Sinapate:CoA ligase (AMP-forming), EC 6.2.1.12
   ATP + CoA + Sinapate → PPi + H+ + AMP + Sinapoyl-CoA  (cytosol)
   Genes: NC_019729_1_6432846_6430240

7. trans-Cinnamate:CoA ligase (AMP-forming), EC 6.2.1.12
   ATP + CoA + (E)-Cinnamate → PPi + H+ + AMP + Cinnamoyl-CoA  (cytosol)
   Genes: NC_019729_1_6432846_6430240

8. 4-coumarate:CoA ligase (AMP-forming), EC 6.2.1.12
   ATP + CoA + 5-Hydroxyferulate → PPi + AMP + 5-Hydroxyferuloyl-CoA  (cytosol)
   Genes: NC_019729_1_6432846_6430240

9. FACOAL140(ISO), EC 6.2.1.3
   ATP + CoA + fa1 → PPi + AMP + fa1coa  (cytosol)

10. FACOAL150(anteiso), EC 6.2.1.3
   ATP + CoA + fa4 → PPi + AMP + fa4coa  (cytosol)

11. FACOAL150(ISO), EC 6.2.1.3
   ATP + CoA + fa3 → PPi + AMP + fa3coa  (cytosol)

12. FACOAL160(ISO), EC 6.2.1.3
   ATP + CoA + fa6 → PPi + AMP + fa6coa  (cytosol)

13. FACOAL170(anteiso), EC 6.2.1.3
   ATP + CoA + fa12 → PPi + AMP + fa12coa  (cytosol)

14. FACOAL170(ISO), EC 6.2.1.3
   ATP + CoA + fa11 → PPi + AMP + fa11coa  (cytosol)

15. fatty-acid-CoA ligase (decanoate transport via vectoral Co-A coupling), EC 6.2.1.3
   ATP [cytosol] + CoA [cytosol] + H+ [extracellular space] + Decanoate [extracellular space] → PPi [cytosol] + 2 H+ [cytosol] + AMP [cytosol] + Decanoyl-CoA [cytosol]

16. decanoyl-CoA hydrolase, EC 3.1.2.2
   H2O + Decanoyl-CoA → H+ + CoA + Decanoate  (cytosol)

17. fatty-acid--CoA ligase (decanoate), peroxisomal, EC 6.2.1.3
   ATP + CoA + Decanoate → PPi + H+ + AMP + Decanoyl-CoA  (cytosol)

18. fatty-acid-CoA ligase (dodecanoate transport via vectoral Co-A coupling), EC 6.2.1.3
   ATP [cytosol] + CoA [cytosol] + H+ [extracellular space] + ddca [extracellular space] → PPi [cytosol] + 2 H+ [cytosol] + AMP [cytosol] + Lauroyl-CoA [cytosol]

19. lauroyl-CoA hydrolase, EC 3.1.2.2
   H2O + Lauroyl-CoA → H+ + CoA + ddca  (cytosol)

20. acyl-coenzyme A ligase, EC 6.2.1.3
   ATP + CoA + ddca → PPi + H+ + AMP + Lauroyl-CoA  (cytosol)

21. fatty-acid-CoA ligase (tetradecanoate transport via vectoral Co-A coupling), EC 6.2.1.3
   ATP [cytosol] + CoA [cytosol] + H+ [extracellular space] + Myristic acid [extracellular space] → PPi [cytosol] + 2 H+ [cytosol] + AMP [cytosol] + Myristoyl-CoA [cytosol]

22. myristoyl-CoA hydrolase, EC 3.1.2.2
   H2O + Myristoyl-CoA → H+ + CoA + Myristic acid  (cytosol)

23. acyl-coenzyme A ligase, EC 6.2.1.3
   ATP + CoA + Myristic acid → PPi + H+ + AMP + Myristoyl-CoA  (cytosol)

24. fatty-acid-CoA ligase (tetradecenoate transport via vectoral Co-A coupling), EC 6.2.1.3
   ATP [cytosol] + CoA [cytosol] + H+ [extracellular space] + tetradecenoate [extracellular space] → PPi [cytosol] + H+ [cytosol] + AMP [cytosol] + Tetradecenoyl-CoA [cytosol]

25. fatty-acid-CoA ligase (hexadecanoate transport via vectoral Co-A coupling), EC 6.2.1.3
   ATP [cytosol] + CoA [cytosol] + H+ [extracellular space] + Palmitate [extracellular space] → PPi [cytosol] + 2 H+ [cytosol] + AMP [cytosol] + Palmitoyl-CoA [cytosol]

26. Palmitoyl-CoA hydrolase, EC 3.1.2.2
   H2O + Palmitoyl-CoA → H+ + CoA + Palmitate  (cytosol)

27. Palmitate:CoA ligase (AMP-forming), EC 6.2.1.3
   ATP + CoA + Palmitate → PPi + H+ + AMP + Palmitoyl-CoA  (cytosol)

28. fatty-acid-CoA ligase (hexadecenoate transport via vectoral Co-A coupling), EC 6.2.1.3
   ATP [cytosol] + CoA [cytosol] + H+ [extracellular space] + hexadecenoate [extracellular space] → PPi [cytosol] + H+ [cytosol] + AMP [cytosol] + Hexadecenoyl-CoA [cytosol]

29. fatty-acid-CoA ligase (octadecanoate transport via vectoral Co-A coupling), EC 6.2.1.3
   ATP [cytosol] + CoA [cytosol] + H+ [extracellular space] + ocdca [extracellular space] → PPi [cytosol] + 2 H+ [cytosol] + AMP [cytosol] + strcoa [cytosol]

30. Stearoyl-CoA hydrolase, EC 3.1.2.2
   H2O + strcoa → H+ + CoA + ocdca  (cytosol)

31. acyl-coenzyme A ligase, EC 6.2.1.3
   ATP + CoA + ocdca → PPi + H+ + AMP + strcoa  (cytosol)

32. fatty-acid-CoA ligase (octadecenoate transport via vectoral Co-A coupling), EC 6.2.1.3
   ATP [cytosol] + CoA [cytosol] + H+ [extracellular space] + octadecenoate [extracellular space] → PPi [cytosol] + H+ [cytosol] + AMP [cytosol] + Octadecenoyl-CoA [cytosol]

33. fatty-acid-CoA ligase (hexanoate transport via vectoral Co-A coupling), EC 6.2.1.3
   ATP [cytosol] + CoA [cytosol] + H+ [extracellular space] + Hexanoate [extracellular space] → PPi [cytosol] + 2 H+ [cytosol] + AMP [cytosol] + Hexanoyl-CoA [cytosol]

34. fatty-acid-CoA ligase (octanoate transport via vectoral Co-A coupling), EC 6.2.1.3
   ATP [cytosol] + CoA [cytosol] + H+ [extracellular space] + octanoate [extracellular space] → PPi [cytosol] + 2 H+ [cytosol] + AMP [cytosol] + Octanoyl-CoA [cytosol]

35. octanoyl-CoA ligase, EC 6.2.1.3
   ATP + CoA + octanoate → PPi + H+ + AMP + Octanoyl-CoA  (cytosol)

36. fatty-acid--CoA ligase (octadecynoate), EC 6.2.1.3
   ATP + CoA + octadecynoate → PPi + AMP + Octadecynoyl-CoA  (cytosol)

37. fatty-acid--CoA ligase (Iso-C16:1), EC 6.2.1.3
   ATP + CoA + Fatty acid (Iso-C16:1) ⇌ PPi + H+ + AMP + Iso-C16:1 CoA  (cytosol)

38. fatty-acid--CoA ligase (anteiso-C17:1), EC 6.2.1.3
   ATP + CoA + Fatty acid (Anteiso-C17:1) ⇌ PPi + H+ + AMP + Anteiso-C17:1 CoA  (cytosol)

39. fatty-acid--CoA ligase (Iso-C17:1), EC 6.2.1.3
   ATP + CoA + Fatty acid (Iso-C17:1) ⇌ PPi + H+ + AMP + Iso-C17:1 CoA  (cytosol)

40. fatty-acid--CoA ligase (Iso-C14:0), EC 6.2.1.3
   ATP + CoA + fa1 → PPi + AMP + Iso-C14:0 CoA  (cytosol)

41. fatty-acid--CoA ligase (anteiso-C15:0), EC 6.2.1.3
   ATP + CoA + fa4 → PPi + AMP + Anteiso-C15:0 CoA  (cytosol)

42. fatty-acid--CoA ligase (Iso-C15:0), EC 6.2.1.3
   ATP + CoA + fa3 → PPi + AMP + Iso-C15:0 CoA  (cytosol)

43. fatty-acid--CoA ligase (Iso-C16:0), EC 6.2.1.3
   ATP + CoA + fa6 → PPi + AMP + Iso-C16:0 CoA  (cytosol)

44. fatty-acid--CoA ligase (Iso-C17:0), EC 6.2.1.3
   ATP + CoA + fa11 → PPi + AMP + Iso-C17:0 CoA  (cytosol)

45. Icosanoyl-CoA hydrolase, EC 3.1.2.2
   H2O + Icosanoyl-CoA → 2 H+ + CoA + Arachidic acid  (cytosol)

46. Oleoyl-CoA hydrolase, EC 3.1.2.2
   H2O + Oleoyl-CoA → H+ + CoA + Oleate  (cytosol)

47. acyl coa transferase (c18:1(c9)), EC 6.2.1.3
   ATP + CoA + Oleate → PPi + H+ + AMP + cis-octadec-9-enoyl-coa  (cytosol)

48. Linoleoyl-CoA hydrolase, EC 3.1.2.2
   H2O + Linoleoyl-CoA → 2 H+ + CoA + Linoleate  (cytosol)

49. rxn11713, EC 3.1.2.2
   H2O + alpha-Linolenoyl-CoA → 2 H+ + CoA + Linolenate  (cytosol)

50. rxn11714, EC 3.1.2.2
   H2O + (5Z,8Z,11Z,14Z,17Z)-Icosapentaenoyl-CoA → 2 H+ + CoA + Eicosapentaenoic acid  (cytosol)

51. rxn11715, EC 3.1.2.2
   H2O + (4Z,7Z,10Z,13Z,16Z,19Z)-Docosahexaenoyl-CoA → 2 H+ + CoA + Docosahexaenoic acid  (cytosol)

52. rxn11716, EC 3.1.2.2
   H2O + gamma-Linolenoyl-CoA → 2 H+ + CoA + Gamolenic acid  (cytosol)

53. rxn11717, EC 3.1.2.2
   H2O + 8,11,14-Icosatrienoyl-CoA → 2 H+ + CoA + 8,11,14-Icosatrienoate  (cytosol)

54. rxn11718, EC 3.1.2.2
   H2O + Arachidonyl-CoA → 2 H+ + CoA + Arachidonate  (cytosol)